One subsystem of Phenylobacterium-zucineum (paromita98/RECONSTRUCTION-OF-GENOME-SCALE-METABOLIC-MODEL), a genome-scale metabolic model of Phenylobacterium zucineum: 8 reactions and 3 genes.

- 2-Oxoglutarate + L-Tryptophan <-> L-Glutamate + Indolepyruvate in the cytosol. L-Tryptophan:2-oxoglutarate aminotransferase (EC 2.6.1.1, 2.6.1.57, 2.6.1.27), encoded by NC_011144_1_2597668_2598834.
- 2-Oxoglutarate + 5-Hydroxy-L-tryptophan <-> L-Glutamate + 5-Hydroxyindolepyruvate in the cytosol. 5-Hydroxy-L-tryptophan:2-oxoglutarate aminotransferase (EC 2.6.1.1, 2.6.1.57, 2.6.1.27), encoded by NC_011144_1_2597668_2598834.
- O2 + Phenylpyruvate -> CO2 + 2-Hydroxyphenylacetate in the cytosol. Phenylpyruvate:oxygen oxidoreductase (hydroxylating,decarboxylating) (EC 1.13.11.27), encoded by NC_011144_1_3249810_3248758.
- O2 + p-hydroxyphenylpyruvate -> CO2 + Homogentisate in the cytosol. 4-Hydroxyphenylpyruvate:oxygen oxidoreductase (hydroxylating,decarboxylating) (EC 1.13.11.27), encoded by NC_011144_1_3249810_3248758.
- O2 + Homogentisate -> H+ + 4-Maleylacetoacetate in the cytosol. Homogentisate:oxygen 1,2-oxidoreductase (decyclizing) (EC 1.13.11.5), no gene assigned.
- 4-Maleylacetoacetate <-> Fumarylacetoacetate in the cytosol. 4-Maleylacetoacetate cis-trans-isomerase (EC 5.2.1.2), no gene assigned.
- H2O + Fumarylacetoacetate -> H+ + Fumarate + Acetoacetate in the cytosol. 4-fumarylacetoacetate fumarylhydrolase (EC 3.7.1.2), encoded by NC_011144_1_305664_306332.
- Maleylpyruvate <-> 3-Fumarylpyruvate in the cytosol. 3-Maleylpyruvate cis-trans-isomerase (EC 5.2.1.4), no gene assigned.

Subsystem: L-tyrosine degradation I